A KEGG organism pathway
Organism: Lacunisphaera limnophila (Prokaryotes > Bacteria > Verrucomicrobiota > Lacunisphaera) (part 1 of 2)
Projected from a reference pathway through KEGG orthologs, so not all of it need apply to this organism.

## Reaction sequence 1
Step 1: beta-D-Glucose 6-phosphate <=> D-Glucono-1,5-lactone 6-phosphate. beta-D-Glucose 6-phosphate + NADP+ <=> D-Glucono-1,5-lactone 6-phosphate + NADPH + H+ (R02736, EC 1.1.1.363, 1.1.1.49). Catalysed by glucose-6-phosphate 1-dehydrogenase: zwf (Verru16b_03300). Alternatively: beta-D-Glucose 6-phosphate + NAD+ <=> D-Glucono-1,5-lactone 6-phosphate + NADH + H+ (R10907, EC 1.1.1.363). Catalysed by glucose-6-phosphate 1-dehydrogenase: zwf.
Step 2: D-Glucono-1,5-lactone 6-phosphate <=> 6-Phospho-D-gluconate. D-Glucono-1,5-lactone 6-phosphate + H2O <=> 6-Phospho-D-gluconate (R02035, EC 3.1.1.31). Catalysed by 6-phosphogluconolactonase: pgl (Verru16b_00417).
Step 3: 6-Phospho-D-gluconate <=> D-Ribulose 5-phosphate. 6-Phospho-D-gluconate + NADP+ <=> D-Ribulose 5-phosphate + CO2 + NADPH + H+ (R01528, EC 1.1.1.44). Catalysed by 6-phosphogluconate dehydrogenase: gndA (Verru16b_01146). Alternatively: 6-Phospho-D-gluconate + NAD+ <=> D-Ribulose 5-phosphate + CO2 + NADH + H+ (R10221, EC 1.1.1.343). Catalysed by 6-phosphogluconate dehydrogenase: gndA.
Step 4: D-Ribulose 5-phosphate <=> D-Xylulose 5-phosphate (R01529, EC 5.1.3.1). Catalysed by ribulose-phosphate 3-epimerase: rpe (Verru16b_02487).
Step 5: From the product of step 3: D-Ribulose 5-phosphate <=> D-Ribose 5-phosphate. D-Ribose 5-phosphate <=> D-Ribulose 5-phosphate (R01056, EC 5.3.1.6). Catalysed by ribose 5-phosphate isomerase B: ywlF (Verru16b_02351).
Step 6: D-Ribose 5-phosphate + D-Xylulose 5-phosphate <=> Sedoheptulose 7-phosphate + D-Glyceraldehyde 3-phosphate. Sedoheptulose 7-phosphate + D-Glyceraldehyde 3-phosphate <=> D-Ribose 5-phosphate + D-Xylulose 5-phosphate (R01641, EC 2.2.1.1). Catalysed by transketolase: tkt (Verru16b_03327).
Step 7: Sedoheptulose 7-phosphate + D-Glyceraldehyde 3-phosphate <=> D-Erythrose 4-phosphate + D-Fructose 6-phosphate (R08575, EC 2.2.1.2). Catalysed by transaldolase: tal (Verru16b_00857).
Step 8: D-Erythrose 4-phosphate + D-Xylulose 5-phosphate <=> D-Fructose 6-phosphate + D-Glyceraldehyde 3-phosphate. D-Fructose 6-phosphate + D-Glyceraldehyde 3-phosphate <=> D-Erythrose 4-phosphate + D-Xylulose 5-phosphate (R01067, EC 2.2.1.1). Catalysed by transketolase: tkt.
Step 9: D-Fructose 6-phosphate <=> alpha-D-Glucose 6-phosphate. alpha-D-Glucose 6-phosphate <=> D-Fructose 6-phosphate (R13199, EC 5.3.1.9). Catalysed by glucose-6-phosphate isomerase: pgi (Verru16b_03127).
Step 10: alpha-D-Glucose 6-phosphate <=> beta-D-Glucose 6-phosphate (R02739, EC 5.3.1.9). Catalysed by glucose-6-phosphate isomerase: pgi.

## Reaction sequence 2
Step 1: Phosphoenolpyruvate + CO2 <=> Oxaloacetate. Orthophosphate + Oxaloacetate <=> H2O + Phosphoenolpyruvate + CO2 (R00345, EC 4.1.1.31). Catalysed by phosphoenolpyruvate carboxylase: ppc (Verru16b_02675).
Step 2: Oxaloacetate <=> (S)-Malate. (S)-Malate + NAD+ <=> Oxaloacetate + NADH + H+ (R00342, EC 1.1.1.37). Catalysed by malate dehydrogenase: mdh (Verru16b_00981).

## Reaction sequence 3
Step 1: (S)-Malate <=> Pyruvate + CO2. (S)-Malate + NADP+ <=> Pyruvate + CO2 + NADPH + H+ (R00216, EC 1.1.1.40). Catalysed by malate dehydrogenase (oxaloacetate-decarboxylating)(NADP+): maeA (Verru16b_00506).
Step 2: Pyruvate <=> Phosphoenolpyruvate. ATP + Pyruvate + Orthophosphate <=> AMP + Phosphoenolpyruvate + Diphosphate (R00206, EC 2.7.9.1). Catalysed by pyruvate, orthophosphate dikinase: ppdK (Verru16b_00372).

## Reaction sequence 4 (genes listed for only part of it)
Step 1: Acetyl-CoA <=> Pyruvate. 2 Reduced ferredoxin + Acetyl-CoA + CO2 + 2 H+ <=> 2 Oxidized ferredoxin + Pyruvate + CoA (R01196, EC 1.2.7.1, 1.2.7.11). Catalysed by 2-oxoglutarate/2-oxoacid ferredoxin oxidoreductase subunit alpha: korA (Verru16b_00410); 2-oxoglutarate/2-oxoacid ferredoxin oxidoreductase subunit beta: korB (Verru16b_00411); pyruvate-ferredoxin/flavodoxin oxidoreductase: nifJ (Verru16b_00599). Alternatively: Pyruvate + CoA + Oxidized flavodoxin <=> Acetyl-CoA + CO2 + Reduced flavodoxin (R10866, EC 1.2.8.1). Catalysed by pyruvate-ferredoxin/flavodoxin oxidoreductase: nifJ.
Step 2: Pyruvate <=> Phosphoenolpyruvate. Reaction R00206 (ppdK), as in step 2 of reaction sequence 3.
Step 3: Phosphoenolpyruvate <=> Oxaloacetate. Reaction R00345 (ppc), as in step 1 of reaction sequence 2.
- Alternative to steps 2-3: Pyruvate <=> Oxaloacetate. ATP + Pyruvate + HCO3- <=> ADP + Orthophosphate + Oxaloacetate (R00344, EC 6.4.1.1). Catalysed by pyruvate carboxylase: cfiB_2 (Verru16b_03309); pyruvate carboxylase subunit B: Verru16b_01931.
Step 4: Oxaloacetate <=> (S)-Malate. Reaction R00342 (mdh), as in step 2 of reaction sequence 2.
Step 5: (S)-Malate <=> Fumarate. (S)-Malate <=> Fumarate + H2O (R01082, EC 4.2.1.2). Catalysed by fumarate hydratase, class I: fumA (Verru16b_01694).
Step 6: Fumarate <=> Succinate. Quinone + Succinate <=> Hydroquinone + Fumarate (R02164, EC 1.3.5.1). Catalysed by succinate dehydrogenase flavoprotein subunit: frdA (Verru16b_00815); succinate dehydrogenase iron-sulfur subunit: frdB (Verru16b_00814); succinate dehydrogenase cytochrome b subunit: Verru16b_00816.
Step 7: Succinate <=> Succinyl-CoA. ATP + Succinate + CoA <=> ADP + Orthophosphate + Succinyl-CoA (R00405, EC 6.2.1.5). Catalysed by succinyl-CoA synthetase alpha subunit: sucD (Verru16b_02324); succinyl-CoA synthetase beta subunit: sucC (Verru16b_02325).
Step 8: Succinyl-CoA <=> 2-Oxoglutarate. 2 Reduced ferredoxin + Succinyl-CoA + CO2 + 2 H+ <=> 2 Oxidized ferredoxin + 2-Oxoglutarate + CoA (R01197, EC 1.2.7.11, 1.2.7.3). Catalysed by 2-oxoglutarate/2-oxoacid ferredoxin oxidoreductase subunit alpha: korA; 2-oxoglutarate/2-oxoacid ferredoxin oxidoreductase subunit beta: korB.
Step 9: 2-Oxoglutarate <=> Isocitrate. Isocitrate + NADP+ <=> 2-Oxoglutarate + CO2 + NADPH + H+ (R00267, EC 1.1.1.42). Catalysed by isocitrate dehydrogenase: icd2 (Verru16b_03015).
Step 10: Isocitrate <=> cis-Aconitate. Isocitrate <=> cis-Aconitate + H2O (R01900, EC 4.2.1.3). Catalysed by aconitate hydratase: acn (Verru16b_02970).
Step 11: cis-Aconitate <=> Citrate. Citrate <=> cis-Aconitate + H2O (R01325, EC 4.2.1.3). Catalysed by aconitate hydratase: acn.
Step 12: Citrate <=> (3S)-Citryl-CoA. Reaction R01322. No gene is listed for this step.
Step 13: (3S)-Citryl-CoA <=> Oxaloacetate + Acetyl-CoA. Reaction R00354. No gene is listed for this step.

## Reaction sequence 5 (genes listed for only part of it)
Step 1: CO2 + D-Ribulose 1,5-bisphosphate <=> 3-Phospho-D-glycerate. Reaction R00024. No gene is listed for this step.
Step 2: 3-Phospho-D-glycerate <=> 3-Phospho-D-glyceroyl phosphate. ATP + 3-Phospho-D-glycerate <=> ADP + 3-Phospho-D-glyceroyl phosphate (R01512, EC 2.7.2.3). Catalysed by phosphoglycerate kinase: pgk_tpi_1 (Verru16b_02232).
Step 3: 3-Phospho-D-glyceroyl phosphate <=> D-Glyceraldehyde 3-phosphate. D-Glyceraldehyde 3-phosphate + Orthophosphate + NAD+ <=> 3-Phospho-D-glyceroyl phosphate + NADH + H+ (R01061, EC 1.2.1.12). Catalysed by glyceraldehyde 3-phosphate dehydrogenase (phosphorylating): gap1 (Verru16b_02231).
Step 4: D-Glyceraldehyde 3-phosphate <=> Glycerone phosphate (R01015, EC 5.3.1.1). Catalysed by triosephosphate isomerase (TIM): pgk_tpi_2 (Verru16b_02233).
Step 5: D-Glyceraldehyde 3-phosphate + Glycerone phosphate <=> D-Fructose 1,6-bisphosphate. D-Fructose 1,6-bisphosphate <=> Glycerone phosphate + D-Glyceraldehyde 3-phosphate (R01068, EC 4.1.2.13). Catalysed by fructose-bisphosphate aldolase, class II: fba (Verru16b_02863).
Step 6: D-Fructose 1,6-bisphosphate <=> D-Fructose 6-phosphate. Reaction R00762. No gene is listed for this step.
Step 7: D-Fructose 6-phosphate + D-Glyceraldehyde 3-phosphate <=> D-Erythrose 4-phosphate + D-Xylulose 5-phosphate. Reaction R01067 (tkt), as in step 8 of reaction sequence 1.
Step 8: D-Erythrose 4-phosphate + Glycerone phosphate <=> Sedoheptulose 1,7-bisphosphate. Sedoheptulose 1,7-bisphosphate <=> Glycerone phosphate + D-Erythrose 4-phosphate (R01829, EC 4.1.2.13). Catalysed by fructose-bisphosphate aldolase, class II: fba.
Step 9: From the product of step 7: D-Erythrose 4-phosphate + D-Fructose 6-phosphate <=> Sedoheptulose 7-phosphate + D-Glyceraldehyde 3-phosphate. Reaction R08575 (tal), as in step 7 of reaction sequence 1.
Step 10: From the product of step 8: Sedoheptulose 1,7-bisphosphate <=> Sedoheptulose 7-phosphate. Reaction R01845. No gene is listed for this step.
Step 11: Sedoheptulose 7-phosphate + D-Glyceraldehyde 3-phosphate <=> D-Ribose 5-phosphate + D-Xylulose 5-phosphate. Reaction R01641 (tkt), as in step 6 of reaction sequence 1.
Step 12: D-Ribose 5-phosphate <=> D-Ribulose 5-phosphate. Reaction R01056 (ywlF), as in step 5 of reaction sequence 1.
Step 13: From the product of step 11: D-Xylulose 5-phosphate <=> D-Ribulose 5-phosphate. Reaction R01529 (rpe), as in step 4 of reaction sequence 1.
Step 14: D-Ribulose 5-phosphate <=> D-Ribulose 1,5-bisphosphate. Reaction R01523. No gene is listed for this step.

## Reaction sequence 6 (genes listed for only part of it)
Step 1: Oxaloacetate + Propanoyl-CoA <=> 2-Methylcitrate. Reaction R00931. No gene is listed for this step.
Step 2: 2-Methylcitrate <=> 2-Methyl-trans-aconitate. Reaction R11263. No gene is listed for this step.
Step 3: 2-Methyl-trans-aconitate <=> (Z)-But-2-ene-1,2,3-tricarboxylate. Reaction R11264. No gene is listed for this step.
Step 4: (Z)-But-2-ene-1,2,3-tricarboxylate <=> (2S,3R)-3-Hydroxybutane-1,2,3-tricarboxylate. (2S,3R)-3-Hydroxybutane-1,2,3-tricarboxylate <=> (Z)-But-2-ene-1,2,3-tricarboxylate + H2O (R04425, EC 4.2.1.99). Catalysed by aconitate hydratase A / 2-methylisocitrate dehydratase: acn.
Step 5: (2S,3R)-3-Hydroxybutane-1,2,3-tricarboxylate <=> Succinate. Reaction R00409. No gene is listed for this step.
Step 6: Succinate <=> Fumarate. Reaction R02164 (frdA, frdB, Verru16b_00816), as in step 6 of reaction sequence 4.
Step 7: Fumarate <=> (S)-Malate. Reaction R01082 (fumA), as in step 5 of reaction sequence 4.
Step 8: (S)-Malate <=> Oxaloacetate. Reaction R00342 (mdh), as in step 2 of reaction sequence 2. Alternatively: (S)-Malate + Quinone <=> Oxaloacetate + Hydroquinone (R00361, EC 1.1.5.4). Catalysed by malate dehydrogenase (quinone): mqo1 (Verru16b_01320).

## Reaction sequence 7 (genes listed for only part of it)
Step 1: D-Gluconic acid <=> 2-Dehydro-3-deoxy-D-gluconate. Reaction R01538. No gene is listed for this step.
Step 2: 2-Dehydro-3-deoxy-D-gluconate <=> 2-Dehydro-3-deoxy-6-phospho-D-gluconate. ATP + 2-Dehydro-3-deoxy-D-gluconate <=> ADP + 2-Dehydro-3-deoxy-6-phospho-D-gluconate (R01541, EC 2.7.1.45). Catalysed by 2-dehydro-3-deoxygluconokinase: kdgK_1 (Verru16b_01538).
Step 3: 2-Dehydro-3-deoxy-6-phospho-D-gluconate <=> D-Glyceraldehyde 3-phosphate + Pyruvate (R05605, EC 4.1.2.14). Catalysed by 2-dehydro-3-deoxyphosphogluconate aldolase / (4S)-4-hydroxy-2-oxoglutarate aldolase: kdgA (Verru16b_01539).
Step 4: D-Glyceraldehyde 3-phosphate <=> 3-Phospho-D-glyceroyl phosphate. Reaction R01061 (gap1), as in step 3 of reaction sequence 5.
Step 5: 3-Phospho-D-glyceroyl phosphate <=> 3-Phospho-D-glycerate. Reaction R01512 (pgk_tpi_1), as in step 2 of reaction sequence 5.

## Reaction sequence 8 (genes listed for only part of it)
Step 1: Sulfate <=> Adenylyl sulfate. ATP + Sulfate <=> Diphosphate + Adenylyl sulfate (R00529, EC 2.7.7.4). Catalysed by sulfate adenylyltransferase subunit 1: cysNC (Verru16b_01222); sulfate adenylyltransferase subunit 2: cysD (Verru16b_01223).
Step 2: Adenylyl sulfate <=> 3'-Phosphoadenylyl sulfate. Reaction R00509. No gene is listed for this step.
Step 3: 3'-Phosphoadenylyl sulfate <=> Sulfite. Thioredoxin + 3'-Phosphoadenylyl sulfate <=> Thioredoxin disulfide + Sulfite + Adenosine 3',5'-bisphosphate (R02021, EC 1.8.4.8). Catalysed by phosphoadenosine phosphosulfate reductase: cysH (Verru16b_01224).
Step 4: Sulfite <=> Hydrogen sulfide. Hydrogen sulfide + 3 NADP+ + 3 H2O <=> Sulfite + 3 NADPH + 3 H+ (R00858, EC 1.8.1.2). Catalysed by sulfite reductase (NADPH) flavoprotein alpha-component: cysJ_1 (Verru16b_02261), cysJ_2 (Verru16b_03270); sulfite reductase (NADPH) hemoprotein beta-component: cysI (Verru16b_01225).

## Further reactions
- Acetyl-CoA <=> Malonyl-CoA. ATP + Acetyl-CoA + HCO3- <=> ADP + Orthophosphate + Malonyl-CoA (R00742, EC 6.4.1.2). Catalysed by acetyl-CoA carboxylase carboxyl transferase subunit alpha: accA (Verru16b_00118); acetyl-CoA carboxylase carboxyl transferase subunit beta: accD (Verru16b_02611); acetyl-CoA carboxylase biotin carboxyl carrier protein: accB (Verru16b_02135).
- (S)-Methylmalonyl-CoA <=> (R)-Methylmalonyl-CoA. (R)-Methylmalonyl-CoA <=> (S)-Methylmalonyl-CoA (R02765, EC 5.1.99.1). Catalysed by methylmalonyl-CoA/ethylmalonyl-CoA epimerase: Verru16b_01935.
- (R)-Methylmalonyl-CoA <=> Succinyl-CoA (R00833, EC 5.4.99.2). Catalysed by methylmalonyl-CoA mutase: scpA_1 (Verru16b_01932), mutB (Verru16b_01933).
- Catechol <=> 2-Hydroxymuconate semialdehyde. Catechol + Oxygen <=> 2-Hydroxymuconate semialdehyde (R00816, EC 1.13.11.2). Catalysed by catechol 2,3-dioxygenase: catE (Verru16b_00391).
- 4-Methylcatechol <=> 2-Hydroxy-5-methyl-cis,cis-muconic semialdehyde. 4-Methylcatechol + Oxygen <=> 2-Hydroxy-5-methyl-cis,cis-muconic semialdehyde (R05295, EC 1.13.11.2). Catalysed by catechol 2,3-dioxygenase: catE.
- (2S)-Ethylmalonyl-CoA <=> (2R)-Ethylmalonyl-CoA (R09979, EC 5.1.99.1). Catalysed by methylmalonyl-CoA/ethylmalonyl-CoA epimerase: Verru16b_01935.
- Oxaloacetate + Acetyl-CoA <=> Citrate. Citrate + CoA <=> Acetyl-CoA + H2O + Oxaloacetate (R00351, EC 2.3.3.1). Catalysed by citrate synthase: gltA2 (Verru16b_00444).
- Isocitrate <=> Oxalosuccinate. Isocitrate + NADP+ <=> Oxalosuccinate + NADPH + H+ (R01899, EC 1.1.1.42). Catalysed by isocitrate dehydrogenase: icd2.
- Oxalosuccinate <=> 2-Oxoglutarate. Oxalosuccinate <=> 2-Oxoglutarate + CO2 (R00268, EC 1.1.1.42). Catalysed by isocitrate dehydrogenase: icd2.
- 2-Oxoglutarate <=> L-Glutamate. L-Glutamate + NADP+ + H2O <=> 2-Oxoglutarate + Ammonia + NADPH + H+ (R00248, EC 1.4.1.13, 1.4.1.3). Catalysed by glutamate dehydrogenase (NAD(P)+): gdhA (Verru16b_02584); glutamate synthase (NADPH) large chain: gltB_2 (Verru16b_03478); glutamate synthase (NADPH) small chain: gltD (Verru16b_00045), gltB_1 (Verru16b_03477).
- L-2-Aminoadipate 6-semialdehyde <=> L-2-Aminoadipate (R13037). Catalysed by L-aminoadipate-semialdehyde dehydrogenase: gabD (Verru16b_00328).
- Glycine <=> L-Serine. 5,10-Methylenetetrahydrofolate + Glycine + H2O <=> Tetrahydrofolate + L-Serine (R00945, EC 2.1.2.1). Catalysed by glycine hydroxymethyltransferase: glyA (Verru16b_01975).
- 2-Phospho-D-glycerate <=> Phosphoenolpyruvate. 2-Phospho-D-glycerate <=> Phosphoenolpyruvate + H2O (R00658, EC 4.2.1.11). Catalysed by enolase 1/2/3: eno (Verru16b_03363).
- (3S)-3-Hydroxyadipyl-CoA <=> 3-Oxoadipyl-CoA. (3S)-3-Hydroxyadipyl-CoA + NAD+ <=> 3-Oxoadipyl-CoA + NADH + H+ (R06941, EC 1.1.1.157). Catalysed by 3-hydroxybutyryl-CoA dehydrogenase: mmgB (Verru16b_01585).
- Acetate <=> Acetyl-CoA. ATP + Acetate + CoA <=> AMP + Diphosphate + Acetyl-CoA (R00235, EC 6.2.1.1). Catalysed by acetyl-CoA synthetase: acsA (Verru16b_03146).
- 10-Formyltetrahydrofolate <=> 5,10-Methenyltetrahydrofolate. 5,10-Methenyltetrahydrofolate + H2O <=> 10-Formyltetrahydrofolate + H+ (R01655, EC 3.5.4.9). Catalysed by methylenetetrahydrofolate dehydrogenase (NADP+) / methenyltetrahydrofolate cyclohydrolase: folD (Verru16b_02258).
- 5,10-Methenyltetrahydrofolate <=> 5,10-Methylenetetrahydrofolate. 5,10-Methylenetetrahydrofolate + NADP+ <=> 5,10-Methenyltetrahydrofolate + NADPH (R01220, EC 1.5.1.5). Catalysed by methylenetetrahydrofolate dehydrogenase (NADP+) / methenyltetrahydrofolate cyclohydrolase: folD.
- 5,10-Methylenetetrahydrofolate <=> 5-Methyltetrahydrofolate. 5-Methyltetrahydrofolate + NAD+ <=> 5,10-Methylenetetrahydrofolate + NADH + H+ (R07168, EC 1.5.1.54). Catalysed by methylenetetrahydrofolate reductase (NADH): metF (Verru16b_02362).
- Nicotinate <=> 6-Hydroxynicotinate. Nicotinate + H2O + 2 Ferricytochrome <=> 6-Hydroxynicotinate + 2 Ferrocytochrome + 2 H+ (R09473, EC 1.17.2.1). Catalysed by nicotinate dehydrogenase subunit A: nicA_2 (Verru16b_02806); nicotinate dehydrogenase subunit B: nicB_3 (Verru16b_02805).
- (2R)-3-Sulfolactate <=> 3-Sulfopyruvate. (2R)-3-Sulfolactate + NAD+ <=> 3-Sulfopyruvate + NADH + H+ (R07136, EC 1.1.1.37). Catalysed by malate dehydrogenase: mdh.
- L-Aspartate <=> 4-Phospho-L-aspartate. ATP + L-Aspartate <=> ADP + 4-Phospho-L-aspartate (R00480, EC 2.7.2.4). Catalysed by aspartate kinase: ask (Verru16b_02769); bifunctional aspartokinase / homoserine dehydrogenase 1: thrA (Verru16b_03461).
- 4-Phospho-L-aspartate <=> L-Aspartate 4-semialdehyde. L-Aspartate 4-semialdehyde + Orthophosphate + NADP+ <=> 4-Phospho-L-aspartate + NADPH + H+ (R02291, EC 1.2.1.11). Catalysed by aspartate-semialdehyde dehydrogenase: asd (Verru16b_03131).
- L-Ribulose 5-phosphate <=> D-Xylulose 5-phosphate (R05850, EC 5.1.3.4). Catalysed by L-ribulose-5-phosphate 4-epimerase: araD (Verru16b_01254).
- D-Galacturonate <=> D-Tagaturonate (R01983, EC 5.3.1.12). Catalysed by glucuronate isomerase: uxaC (Verru16b_01556).
- D-Fructose 6-phosphate <=> D-Fructose 1,6-bisphosphate. ATP + D-Fructose 6-phosphate <=> ADP + D-Fructose 1,6-bisphosphate (R00756, EC 2.7.1.11). Catalysed by ATP-dependent phosphofructokinase / diphosphate-dependent phosphofructokinase: pfp_1 (Verru16b_01237).
- Nitrite <=> Nitric oxide. Nitric oxide + H2O + Ferricytochrome c <=> Nitrite + Ferrocytochrome c + H+ (R00783, EC 1.7.2.1). Catalysed by nitrite reductase (NO-forming): aniA (Verru16b_00368).
- Nitrite <=> Nitric oxide. Nitric oxide + H2O + Oxidized azurin <=> Nitrite + Reduced azurin + H+ (R00785, EC 1.7.2.1). Catalysed by nitrite reductase (NO-forming): aniA.
- Nitrite <=> Ammonia. Ammonia + 2 H2O + 6 Oxidized ferredoxin <=> Nitrite + 6 Reduced ferredoxin + 6 H+ (R00790, EC 1.7.7.1). Catalysed by ferredoxin-nitrite reductase: sir (Verru16b_03269).
- Nitrite <=> Ammonia. Ammonia + 2 H2O + 6 Ferricytochrome c <=> Nitrite + 6 Ferrocytochrome c + 6 H+ (R05712, EC 1.7.2.2). Catalysed by nitrite reductase (cytochrome c-552): nrfA (Verru16b_00354); cytochrome c nitrite reductase small subunit: nrfH_1 (Verru16b_00355).
- Thiosulfate <=> Tetrathionate. 2 Thiosulfate + Decylubiquinone <=> Tetrathionate + Decylubiquinol (R07177, EC 1.8.5.2). Catalysed by thiosulfate dehydrogenase (quinone) large subunit: Verru16b_03289.
- Acetaldehyde <=> Acetate. Acetaldehyde + NAD+ + H2O <=> Acetate + NADH + H+ (R00710, EC 1.2.1.3). Catalysed by aldehyde dehydrogenase (NAD+): aldA (Verru16b_00949).
- Glycolate <=> Glyoxylate. Glycolate + Oxygen <=> Glyoxylate + Hydrogen peroxide (R00475, EC 1.1.3.15). Catalysed by glycolate dehydrogenase FAD-linked subunit: Verru16b_03310.
- Glycolate <=> Glyoxylate. Glycolate + Acceptor <=> Glyoxylate + Reduced acceptor (R00476, EC 1.1.99.14). Catalysed by glycolate dehydrogenase FAD-linked subunit: Verru16b_03310.
- (S)-Malate <=> Glyoxylate. (S)-Malate + CoA <=> Acetyl-CoA + H2O + Glyoxylate (R00472, EC 2.3.3.9). Catalysed by malate synthase: aceB (Verru16b_01357).
- Pyruvate <=> Phosphoenolpyruvate. ATP + Pyruvate <=> ADP + Phosphoenolpyruvate (R00200, EC 2.7.1.40). Catalysed by pyruvate kinase: pyk_1 (Verru16b_00544), pyk_2 (Verru16b_00754).
- Phosphoenolpyruvate <=> 3-Phosphonopyruvate (R00661, EC 5.4.2.9). Catalysed by phosphoenolpyruvate phosphomutase: pphA (Verru16b_03222).
- 3-Phosphonopyruvate <=> Phosphonoacetaldehyde. 3-Phosphonopyruvate <=> Phosphonoacetaldehyde + CO2 (R04053, EC 4.1.1.82). Catalysed by phosphonopyruvate decarboxylase: Verru16b_03221.
- Pyruvate <=> Acetyl-CoA. Pyruvate + CoA + NAD+ <=> Acetyl-CoA + CO2 + NADH + H+ (R00209, EC 1.2.1.104). Catalysed by pyruvate dehydrogenase E1 component subunit alpha: acoA (Verru16b_02642); pyruvate dehydrogenase E1 component subunit beta: pdhB (Verru16b_02641); dihydrolipoyl dehydrogenase: lpd_1 (Verru16b_02250), lpd_2 (Verru16b_02356).
- (S)-3-Hydroxybutanoyl-CoA <=> Acetoacetyl-CoA. (S)-3-Hydroxybutanoyl-CoA + NADP+ <=> Acetoacetyl-CoA + NADPH + H+ (R01976, EC 1.1.1.157). Catalysed by 3-hydroxybutyryl-CoA dehydrogenase: mmgB.

The pathway described above: Microbial metabolism in diverse environments - Lacunisphaera limnophila
KEGG pathway obg01120
Class: Pathway map
